One subsystem of Path2Models BMID000000140984, a genome-scale metabolic model of Staphylococcus aureus (strain MW2): 19 reactions and 16 genes.
The model assigns no subsystems; reactions are grouped by the KEGG pathway of their KEGG reaction, so a group may be only a fragment of its pathway. Arrows are two-way because the pipeline did not curate directions.

1. pyruvate:pyruvate acetaldehydetransferase (decarboxylating), EC 2.2.1.6, 4.1.3.18
   H(+) + 2 pyruvate <=> CO(2) + 2-acetyllactate  (intracellular)
   Genes: MW1978 or MW1979 or MW2132
   KEGG R00006, R00226

2. 2,3-Dihydroxy-3-methylbutanoate:NADP+ oxidoreductase (isomerizing), EC 1.1.1.86
   H(+) + 2-acetyllactate + NADPH <=> NADP(+) + 2,3-dihydroxy-3-methylbutanoate  (intracellular)
   Genes: MW1980
   KEGG R03051, R04439

3. 2,3-Dihydroxy-3-methylbutanoate hydro-lyase, EC 4.2.1.9
   2,3-dihydroxy-3-methylbutanoate <=> H2O + 3-methyl-2-oxobutanoate  (intracellular)
   Genes: MW1977
   KEGG R01209, R04441

4. L-Valine:2-oxoglutarate aminotransferase, EC 2.6.1.42, 2.6.1.6
   3-methyl-2-oxobutanoate + L-glutamate <=> L-valine zwitterion + 2-oxoglutarate  (intracellular)
   Genes: MW0509
   KEGG R01214

5. 5,10-Methylenetetrahydrofolate:3-methyl-2-oxobutanoate hydroxymethyltransferase, EC 2.1.2.11
   (6R)-5,10-methylenetetrahydrofolate + H2O + 3-methyl-2-oxobutanoate <=> (6S)-5,6,7,8-tetrahydrofolate + 2-dehydropantoate  (intracellular)
   Genes: MW2518
   KEGG R01226

6. (R)-Pantoate:NADP+ 2-oxidoreductase, EC 1.1.1.169
   H(+) + NADPH + 2-dehydropantoate <=> NADP(+) + (R)-pantoate  (intracellular)
   Genes: MW2367 or MW2519
   KEGG R02472

7. (R)-Pantoate:beta-alanine ligase (AMP-forming), EC 6.3.2.1
   H(+) + diphosphate(3-) + AMP + (R)-pantothenate <=> beta-alanine zwitterion + ATP + (R)-pantoate  (intracellular)
   Genes: MW2517
   KEGG R02473

8. L-aspartate 1-carboxy-lyase (beta-alanine-forming), EC 4.1.1.11, 4.1.1.15
   H(+) + L-aspartate(1-) <=> CO(2) + beta-alanine zwitterion  (intracellular)
   Genes: MW2516
   KEGG R00489

9. Pantothenate amidohydrolase, EC 3.5.1.22
   H2O + (R)-pantothenate <=> beta-alanine zwitterion + (R)-pantoate  (intracellular)
   Genes: MW2517
   KEGG R02474

10. N-[(R)-4'-Phosphopantothenoyl]-L-cysteine carboxy-lyase, EC 4.1.1.36
   H(+) + N-[(R)-4-phosphonatopantothenoyl]-L-cysteinate <=> CO(2) + D-pantetheine 4'-phosphate  (intracellular)
   Genes: MW1094
   KEGG R03269

11. ATP:pantothenate 4'-phosphotransferase, EC 2.7.1.33, 2.7.1.34
   H(+) + D-pantetheine 4'-phosphate + ADP <=> pantetheine + ATP  (intracellular)
   Genes: MW2054
   KEGG R02971

12. ATP:pantetheine-4'-phosphate adenylyltransferase, EC 2.7.7.3
   H(+) + ATP + D-pantetheine 4'-phosphate <=> diphosphate(3-) + 3'-dephospho-CoA(2-)  (intracellular)
   Genes: MW1007
   KEGG R03035

13. ATP:dephospho-CoA 3'-phosphotransferase, EC 2.7.1.24
   H(+) + CoA + ADP <=> ATP + 3'-dephospho-CoA(2-)  (intracellular)
   Genes: MW1631
   KEGG R00130

14. Dephospho-CoA nucleotidohydrolase, EC 3.6.1.9
   H2O + 3'-dephospho-CoA(2-) <=> 2 H(+) + AMP + D-pantetheine 4'-phosphate  (intracellular)
   Genes: MW1007
   KEGG R03036

15. (R)-4'-Phosphopantothenate:L-cysteine ligase, EC 6.3.2.5
   H(+) + diphosphate(3-) + AMP + N-[(R)-4-phosphonatopantothenoyl]-L-cysteinate <=> ATP + (R)-4'-phosphopantothenate + L-cysteine zwitterion  (intracellular)
   Genes: MW1094
   KEGG R04230

16. (R)-4'-Phosphopantothenate:L-cysteine ligase, EC 6.3.2.5
   (R)-4'-phosphopantothenate + L-cysteine zwitterion + CTP(3-) <=> H(+) + diphosphate(3-) + CMP + N-[(R)-4-phosphonatopantothenoyl]-L-cysteinate  (intracellular)
   Genes: MW1094
   KEGG R04231

17. ATP:pantothenate 4'-phosphotransferase, EC 2.7.1.33
   H(+) + N-[(R)-4-phosphonatopantothenoyl]-L-cysteinate + ADP <=> ATP + N-[(R)-pantothenoyl]-L-cysteinate  (intracellular)
   Genes: MW2054
   KEGG R04391

18. ATP:pantothenate 4'-phosphotransferase, EC 2.7.1.33
   H(+) + (R)-4'-phosphopantothenate + ADP <=> ATP + (R)-pantothenate  (intracellular)
   Genes: MW2054
   KEGG R03018

19. CoA:apo-[acyl-carrier-protein] pantetheinephosphotransferase, EC 2.7.8.-, 2.7.8.7
   CoA + apo-[acyl-carrier protein] <=> adenosine 3',5'-bisphosphate + holo-[acyl-carrier protein]  (intracellular)
   Genes: MW1995
   KEGG R01625

Subsystem: Pantothenate and CoA biosynthesis